ArabidopsisCoreModel (emilpaulitz/PCM): diacylglycerol synthesis, chloroplast
Organism: Arabidopsis thaliana
5 reactions and 5 genes.

- H2O [chloroplast] + [GP1001] PA(16:0/16:0) [chloroplastMembrane] -> Orthophosphate [chloroplast] + [GL0201] DG(16:0/16:0) [chloroplastMembrane]. phosphatic acid phosphatase (EC 3.1.3.4), encoded by LPP2 [At1g15080] or PAP1 [At2g01180] or LPPepsilon1 [At3g50920] or LPPgamma [At5g03080] or LPPepsilon2 [At5g66450].
- H2O [chloroplast] + [GP1001] PA(18:1(9Z)/16:0), prokaryotic [chloroplastMembrane] -> Orthophosphate [chloroplast] + [GL0201] DG(18:1(9Z)/16:0), prokaryotic [chloroplastMembrane]. phosphatic acid phosphatase (EC 3.1.3.4), encoded by LPP2 [At1g15080] or PAP1 [At2g01180] or LPPepsilon1 [At3g50920] or LPPgamma [At5g03080] or LPPepsilon2 [At5g66450].
- H2O [chloroplast] + [GP1001] PA(16:0/18:2(9Z,12Z)), eukaryotic [chloroplastMembrane] -> Orthophosphate [chloroplast] + [GL0201] DG(16:0/18:2(9Z,12Z)), eukaryotic [chloroplastMembrane]. phosphatic acid phosphatase (EC 3.1.3.4), encoded by LPP2 [At1g15080] or PAP1 [At2g01180] or LPPepsilon1 [At3g50920] or LPPgamma [At5g03080] or LPPepsilon2 [At5g66450].
- H2O [chloroplast] + [GP1001] PA(18:2(9Z,12Z)/18:2(9Z,12Z)) [chloroplastMembrane] -> Orthophosphate [chloroplast] + [GL0201] DG(18:2(9Z,12Z)/18:2(9Z,12Z)) [chloroplastMembrane]. phosphatic acid phosphatase (EC 3.1.3.4), encoded by LPP2 [At1g15080] or PAP1 [At2g01180] or LPPepsilon1 [At3g50920] or LPPgamma [At5g03080] or LPPepsilon2 [At5g66450].
- H2O [chloroplast] + [GP1001] PA(18:1(9Z)_18:2(9Z,12Z)) [chloroplastMembrane] -> Orthophosphate [chloroplast] + [GL0201] DG(18:1(9Z)_18:2(9Z,12Z)) [chloroplastMembrane]. phosphatic acid phosphatase (EC 3.1.3.4), encoded by LPP2 [At1g15080] or PAP1 [At2g01180] or LPPepsilon1 [At3g50920] or LPPgamma [At5g03080] or LPPepsilon2 [At5g66450].